One subsystem of MAG1 (Sahak212/metabolic_models), a genome-scale metabolic model of an organism or community that the file does not name: 4 reactions and 3 genes.

1. Acetate:CoA ligase (AMP-forming), EC 6.2.1.1
   ATP + CoA + Acetate -> H+ + AMP + PPi + Acetyl-CoA  (cytosol)
   Genes: gnl_Prokka_MAG1_2_134126_135658 or gnl_Prokka_MAG1_2_452931_451399

2. ATP:acetate adenylyltransferase, EC 6.2.1.1
   ATP + Acetate -> PPi + Acetyl adenylate  (cytosol)
   Genes: gnl_Prokka_MAG1_2_134126_135658 or gnl_Prokka_MAG1_2_452931_451399

3. acetyl adenylate:CoA acetyltransferase, EC 6.2.1.1
   CoA + Acetyl adenylate -> H+ + AMP + Acetyl-CoA  (cytosol)
   Genes: gnl_Prokka_MAG1_2_134126_135658 or gnl_Prokka_MAG1_2_452931_451399

4. geranoyl-CoA:carbon-dioxide ligase (ADP-forming), EC 6.4.1.5
   ATP + H2CO3 + Geranoyl-CoA <-> H+ + ADP + Phosphate + Isohexenyl-glutaconyl-CoA  (cytosol)
   Genes: gnl_Prokka_MAG1_2_508572_507223

Genes: gnl_Prokka_MAG1_2_134126_135658, gnl_Prokka_MAG1_2_452931_451399, gnl_Prokka_MAG1_2_508572_507223

Subsystem: cis-genanyl-CoA degradation